Carbon metabolism - Candidatus Nanogingivalaceae bacterium JCVI_28_bin.11
KEGG pathway nbj01200
Organism: Candidatus Nanogingivalaceae bacterium JCVI_28_bin.11 (Prokaryotes > Bacteria > Bacteria incertae sedis > unclassified Nanogingivalaceae)
Projected from a reference pathway through KEGG orthologs, so not all of it need apply to this organism.
Only part of this genome's gene assignments is listed here.
Class: Pathway map

[Glycolysis, core module involving three-carbon compounds (module M00002, complete in this genome)]
(1) Glycerone phosphate <=> D-Glyceraldehyde 3-phosphate. D-Glyceraldehyde 3-phosphate <=> Glycerone phosphate (R01015, EC 5.3.1.1). Catalysed by triosephosphate isomerase (TIM): tpiA (HXK95_002665).
(2) D-Glyceraldehyde 3-phosphate <=> 3-Phospho-D-glyceroyl phosphate. D-Glyceraldehyde 3-phosphate + Orthophosphate + NAD+ <=> 3-Phospho-D-glyceroyl phosphate + NADH + H+ (R01061, EC 1.2.1.12). Catalysed by glyceraldehyde 3-phosphate dehydrogenase (phosphorylating): gap (HXK95_002235).
(3) 3-Phospho-D-glyceroyl phosphate <=> 3-Phospho-D-glycerate. ATP + 3-Phospho-D-glycerate <=> ADP + 3-Phospho-D-glyceroyl phosphate (R01512, EC 2.7.2.3). Catalysed by phosphoglycerate kinase: pgk (HXK95_002670).
(4) 3-Phospho-D-glycerate <=> 2-Phospho-D-glycerate. Reaction R01518.
(5) 2-Phospho-D-glycerate <=> Phosphoenolpyruvate. 2-Phospho-D-glycerate <=> Phosphoenolpyruvate + H2O (R00658, EC 4.2.1.11). Catalysed by enolase 1/2/3: eno (HXK95_002380).
(6) Phosphoenolpyruvate => Pyruvate. ATP + Pyruvate <=> ADP + Phosphoenolpyruvate (R00200, EC 2.7.1.40). Catalysed by pyruvate kinase: pyk (HXK95_002895).

[Further reactions]
- alpha-D-Glucose => alpha-D-Glucose 6-phosphate. ATP + alpha-D-Glucose <=> ADP + alpha-D-Glucose 6-phosphate (R01786, EC 2.7.1.2). Catalysed by glucokinase: HXK95_000630.
- Ammonia => Carbamoyl phosphate. ATP + Ammonia + HCO3- <=> ADP + Carbamoyl phosphate + H2O (R00150, EC 2.7.2.2). Catalysed by carbamate kinase: arcC (HXK95_002890).

[Modules complete in this genome]
- Glycolysis, core module involving three-carbon compounds (M00002)
